filtered-Reactions.tbl (DriesClose/Validation-PaRMMoSaHN): L-phenylalanine degradation VI (Stickland reaction)
Organism: an organism or community that the file does not name
3 reactions and 3 genes.

1. L-Tryptophan:2-oxoglutarate aminotransferase, EC 2.6.1.1, 2.6.1.57, 2.6.1.27
   2-Oxoglutarate + L-Tryptophan <=> L-Glutamate + Indolepyruvate  (cytosol)
   Genes: EABAIN_00200 or EABAIN_00975 or EABAIN_10010

2. L-Phenylalanine:2-oxoglutarate aminotransferase, EC 2.6.1.1, 2.6.1.57, 2.6.1.27
   2-Oxoglutarate + L-Phenylalanine <=> L-Glutamate + Phenylpyruvate  (cytosol)
   Genes: EABAIN_00200 or EABAIN_00975 or EABAIN_10010

3. 5-Hydroxy-L-tryptophan:2-oxoglutarate aminotransferase, EC 2.6.1.1, 2.6.1.57, 2.6.1.27
   2-Oxoglutarate + 5-Hydroxy-L-tryptophan <=> L-Glutamate + 5-Hydroxyindolepyruvate  (cytosol)
   Genes: EABAIN_00200 or EABAIN_00975 or EABAIN_10010

Genes: EABAIN_00200, EABAIN_00975, EABAIN_10010